Starch and sucrose metabolism in an organism or community that the file does not name
Subsystem of bin6_SPAdes_re-assembly_contigs.fa_assembly.RAST.mdl (vicru93/Community-scale-metabolic-modelling-in-AD), a genome-scale metabolic model of an organism or community that the file does not name. It holds 6 reactions and 8 genes.
The model file names no subsystems; reactions are grouped by the subsystem or pathway that their identifiers have in BiGG, VMH, KEGG or MetaCyc, so a group may be only a fragment of its pathway.

1. ATP:alpha-D-glucose-1-phosphate adenylyltransferase (rxn00695_c0), EC 2.7.7.27
   ATP + Glucose-1-phosphate -> PPi + ADPglucose  (cytosol)
   Genes: bin6_SPAdes_re-assembly_contigs.fa_assembly.RAST.CDS.2091 and bin6_SPAdes_re-assembly_contigs.fa_assembly.RAST.CDS.2091_mRNA
   Rhea 12123, 12121; KEGG R00948; MetaNetX MNXR100243, MNXR140067

2. Amylomaltase (maltotriose) (rxn08126_c0), EC 2.4.1.8, 2.4.1.25, 3.2.1.20, 4.2.1.131
   Maltose + Amylotriose <-> D-Glucose + Maltotetraose  (cytosol)
   Genes: bin6_SPAdes_re-assembly_contigs.fa_assembly.RAST.CDS.1023 and bin6_SPAdes_re-assembly_contigs.fa_assembly.RAST.CDS.1023_mRNA
   Rhea 27971, 21119; KEGG R01555, R07516; MetaNetX MNXR140933, MNXR101717

3. Amylomaltase (maltotetraose) (rxn08127_c0), EC 2.4.1.8, 2.4.1.25, 3.2.1.20, 4.2.1.131
   Maltose + Maltotetraose <-> D-Glucose + Maltopentaose  (cytosol)
   Genes: bin6_SPAdes_re-assembly_contigs.fa_assembly.RAST.CDS.1023 and bin6_SPAdes_re-assembly_contigs.fa_assembly.RAST.CDS.1023_mRNA
   Rhea 27971, 21119; KEGG R01555, R07516; MetaNetX MNXR140933, MNXR101717

4. Amylomaltase (maltopentaose) (rxn08128_c0), EC 2.4.1.8, 2.4.1.25, 3.2.1.20, 4.2.1.131
   Maltose + Maltopentaose <-> D-Glucose + Maltohexaose  (cytosol)
   Genes: bin6_SPAdes_re-assembly_contigs.fa_assembly.RAST.CDS.1023 and bin6_SPAdes_re-assembly_contigs.fa_assembly.RAST.CDS.1023_mRNA
   Rhea 27971, 21119; KEGG R01555, R07516; MetaNetX MNXR140933, MNXR101717

5. CTP:alpha-D-glucose-1-phosphate cytidylyltransferase (rxn00702_c0), EC 2.7.7.33
   CTP + Glucose-1-phosphate -> PPi + CDP-glucose  (cytosol)
   Genes: bin6_SPAdes_re-assembly_contigs.fa_assembly.RAST.CDS.1373_mRNA and bin6_SPAdes_re-assembly_contigs.fa_assembly.RAST.CDS.1373
   Rhea 18216; KEGG R00956; MetaNetX MNXR139954, MNXR99842

6. UDP-D-glucuronate carboxy-lyase (UDP-D-xylose-forming) (rxn01007_c0), EC 4.1.1.35
   H+ + UDPglucuronate -> CO2 + UDP-xylose  (cytosol)
   Genes: bin6_SPAdes_re-assembly_contigs.fa_assembly.RAST.CDS.646 and bin6_SPAdes_re-assembly_contigs.fa_assembly.RAST.CDS.646_mRNA
   Rhea 23917, 23919; KEGG R01384; MetaNetX MNXR105068